# Cardiolipin Biosynthesis CL(10:0/i-16:0/i-21:0/23:0) (SMP0181875, PW183567)

Organism: Homo sapiens
Category: Metabolite Pathway / Metabolic

## Description
Cardiolipin (CL) is an important component of the inner mitochondrial membrane where it constitutes about 20% of the total lipid composition. It is essential for the optimal function of numerous enzymes that are involved in mitochondrial energy metabolism (Wikipedia). Cardiolipin biosynthesis occurs mainly in the mitochondria, but there also exists an alternative synthesis route for CDP-diacylglycerol that takes place in the endoplasmic reticulum. This second route may supplement this pathway. All membrane-localized enzymes are coloured dark green in the image. First, dihydroxyacetone phosphate (or glycerone phosphate) from glycolysis is used by the cytosolic enzyme glycerol-3-phosphate dehydrogenase [NAD(+)] to synthesize sn-glycerol 3-phosphate. Second, the mitochondrial outer membrane enzyme glycerol-3-phosphate acyltransferase esterifies an acyl-group to the sn-1 position of sn-glycerol 3-phosphate to form 1-acyl-sn-glycerol 3-phosphate (lysophosphatidic acid or LPA). Third, the enzyme 1-acyl-sn-glycerol-3-phosphate acyltransferase converts LPA into phosphatidic acid (PA or 1,2-diacyl-sn-glycerol 3-phosphate) by esterifying an acyl-group to the sn-2 position of the glycerol backbone. PA is then transferred to the inner mitochondrial membrane to continue cardiolipin synthesis. Fourth, magnesium-dependent phosphatidate cytidylyltransferase catalyzes the conversion of PA into CDP-diacylglycerol. Fifth, CDP-diacylglycerol--glycerol-3-phosphate 3-phosphatidyltransferase synthesizes phosphatidylglycerophosphate (PGP). Sixth, phosphatidylglycerophosphatase and protein-tyrosine phosphatase dephosphorylates PGP to form phosphatidylglycerol (PG). Last, cardiolipin synthase catalyzes the synthesis of cardiolipin by transferring a phosphatidyl group from a second CDP-diacylglycerol to PG. It requires a divalent metal cation cofactor.

## References
PMID 16678169, PMID 21173190, PMID 22409430, PMID 16460752, PMID 24549054, PMID 7772607, PMID 14702039, PMID 17974005